Nucleotide excision repair - Streptococcus gallolyticus subsp. gallolyticus ATCC BAA-2069
KEGG pathway sgg03420
Organism: Streptococcus gallolyticus subsp. gallolyticus ATCC BAA-2069 (Prokaryotes > Bacteria > Bacilli > Streptococcus)
Projected from a reference pathway through KEGG orthologs, so not all of it need apply to this organism.
Only part of this genome's gene assignments is listed here.
Class: Genetic Information Processing > Replication and repair

Nucleotide excision repair (NER) is a mechanism to recognize and repair bulky DNA damage caused by compounds, environmental carcinogens, and exposure to UV-light. In humans hereditary defects in the NER pathway are linked to at least three diseases: xeroderma pigmentosum (XP), Cockayne syndrome (CS), and trichothiodystrophy (TTD). The repair of damaged DNA involves at least 30 polypeptides within two different sub-pathways of NER known as transcription-coupled repair (TCR-NER) and global genome repair (GGR-NER). TCR refers to the expedited repair of lesions located in the actively transcribed strand of genes by RNA polymerase II (RNAP II). In GGR-NER the first step of damage recognition involves XPC-hHR23B complex together with XPE complex (in prokaryotes, uvrAB complex). The following steps of GGR-NER and TCR-NER are similar.

Genes:
- ligA (SGGBAA2069_c07510): DNA ligase (NAD+) [K01972; EC 6.5.1.2]
- polA (SGGBAA2069_c21070): DNA polymerase I [K02335; EC 2.7.7.7]
- pcrA1 (SGGBAA2069_c11770): DNA helicase II / ATP-dependent DNA helicase PcrA [K03657; EC 5.6.2.4]
- uvrA (SGGBAA2069_c18560): excinuclease ABC subunit A [K03701]
- uvrB (SGGBAA2069_c14250): excinuclease ABC subunit B [K03702]
- uvrC (SGGBAA2069_c09010): excinuclease ABC subunit C [K03703]
- mfd (SGGBAA2069_c00070): transcription-repair coupling factor [K03723; EC 5.6.2.4]
